262 (emmaatlls/git_repository_emma): Anaplerotic Reactions
Organism: an organism or community that the file does not name
8 reactions and 9 genes.
The model file names no subsystems; reactions are grouped by the subsystem or pathway that their identifiers have in BiGG, VMH, KEGG or MetaCyc, so a group may be only a fragment of its pathway.

- Isocitrate => Glyoxylate + Succinate in the cytosol. Isocitrate lyase (EC 4.1.3.1), encoded by HEJEAJ_03648.
- Acetyl-CoA + Glyoxylate + H2O => CoA + H+ + L-Malate in the cytosol. Malate synthase (EC 2.3.3.9), encoded by HEJEAJ_03647.
- L-Malate + NAD+ => CO2 + NADH + Pyruvate in the cytosol. Malic enzyme (NAD) (EC 1.1.1.38, 1.1.1.39), encoded by HEJEAJ_03612.
- L-Malate + NADP+ => CO2 + NADPH + Pyruvate in the cytosol. Malic enzyme (NADP) (EC 1.1.1.40), encoded by HEJEAJ_03612.
- H2O + Diphosphate => H+ + 2 Phosphate in the cytosol. Inorganic diphosphatase (EC 3.6.1.1), encoded by HEJEAJ_00210 or HEJEAJ_00706 or HEJEAJ_00952 or HEJEAJ_02082.
- H2O + Inorganic triphosphate => H+ + Phosphate + Diphosphate in the cytosol. Inorganic triphosphatase (EC 3.6.1.25), encoded by HEJEAJ_00952 or HEJEAJ_02082.
- CO2 + H2O + Phosphoenolpyruvate => H+ + Oxaloacetate + Phosphate in the cytosol. Phosphoenolpyruvate carboxylase (EC 4.1.1.31), encoded by HEJEAJ_00433.
- ATP + Oxaloacetate => ADP + CO2 + Phosphoenolpyruvate in the cytosol. Phosphoenolpyruvate carboxykinase (EC 4.1.1.49), encoded by HEJEAJ_00473.

Genes: HEJEAJ_03648, HEJEAJ_03647, HEJEAJ_03612, HEJEAJ_00210, HEJEAJ_00706, HEJEAJ_00952, HEJEAJ_02082, HEJEAJ_00433, HEJEAJ_00473